AGORA2 Escherichia coli 2860050: Galactose metabolism
Organism: Escherichia coli 2860050
13 reactions and 21 genes.

1. galactose-6-phosphate isomerase (GAL6PI), EC 5.3.1.26
   6-Phospho-D-galactose <=> D-Tagatose 6-phosphate  (cytosol)
   Genes: EC2860050_RS00285 or WP_000151734.1

2. galactonate dehydratase (GALCTND), EC 4.2.1.6
   D-Galactonate => 2-Dehydro-3-deoxy-D-galactonate + H2O  (cytosol)
   Genes: EC2860050_RS20825 or EC2860050_RS20825

3. 2-dehydro-3-deoxygalactonokinase (DDGALK), EC 2.7.1.58
   2-Dehydro-3-deoxy-D-galactonate + ATP => 2-Dehydro-3-deoxy-D-galactonate 6-phosphate + ADP + H+  (cytosol)
   Genes: EC2860050_RS20835

4. 2-dehydro-3-deoxy-6-phosphogalactonate aldolase (DDPGALA), EC 4.1.2.21
   2-Dehydro-3-deoxy-D-galactonate 6-phosphate <=> Glyceraldehyde 3-phosphate + Pyruvate  (cytosol)
   Genes: EC2860050_RS20830 or (WP_071524591.1 or EC2860050_RS17595)

5. Tagatose-bisphosphate aldolase (TGBPA), EC 4.1.2.40
   D-Tagatose 1,6-biphosphate <=> Dihydroxyacetone phosphate + Glyceraldehyde 3-phosphate  (cytosol)
   Genes: EC2860050_RS18000

6. 3-Ketolactose galactohydrolase (KLGH)
   3-Ketolactose + H2O <=> 3-Keto-beta-D-galactose + beta D-glucose  (cytosol)
   Genes: EC2860050_RS01565 or WP_001711536.1

7. b-galactosidase (LACZ), EC 3.2.1.23
   H2O + Lactose => D-Galactose + D-glucose  (cytosol)
   Genes: (WP_001711536.1 or EC2860050_RS01565) or (WP_001711536.1 or EC2860050_RS01565)

8. Galactokinase (GALK), EC 2.7.1.6
   ATP + D-Galactose => ADP + D-galactopyranose 1-phosphate + H+  (cytosol)
   Genes: WP_000053415.1 or EC2860050_RS03735

9. Galactose-1-Phosphate Uridylyltransferase (GALT), EC 2.7.7.10, 2.7.7.64
   D-galactopyranose 1-phosphate + H+ + UTP <=> Diphosphate + UDP-D-galactose(2-)  (cytosol)
   Genes: EC2860050_RS03740 or WP_000191531.1

10. UDPglucose 4-Epimerase (UDPG4E), EC 5.1.3.2
   UDPglucose <=> UDP-D-galactose(2-)  (cytosol)
   Genes: EC2860050_RS03745 or WP_001460641.1

11. UDPglucose-Hexose-1-Phosphate Uridylyltransferase (UGLT), EC 2.7.7.12
   D-galactopyranose 1-phosphate + UDPglucose <=> D-Glucose 1-phosphate + UDP-D-galactose(2-)  (cytosol)

12. UTP-Glucose-1-Phosphate Uridylyltransferase (GALU), EC 2.7.7.9
   D-Glucose 1-phosphate + H+ + UTP <=> Diphosphate + UDPglucose  (cytosol)
   Genes: WP_000718995.1 or WP_000183073.1 or EC2860050_RS07005 or EC2860050_RS11670

13. 1,4-Lactone hydroxyacylhydrolase (LHAH)
   1,4-Lactone + H2O <=> 4-Hydroxyacid + H+  (cytosol)
   Genes: WP_000635545.1